fwgem Ectocarpus sp6 SP: NAD salvage pathway II (PNC IV cycle)
Organism: Ectocarpus
3 reactions and 4 genes.

- β-nicotinate D-ribonucleotide + ATP + H+ -> nicotinate adenine dinucleotide + diphosphate in the cytosol. ATP:nicotinamide-nucleotide adenylyltransferase, encoded by (Ecto_sp6_S_contig25_7593_1) or (Ecto_sp6_S_contig51_13655_1) or (Ecto_sp6_S_contig100_743_1).
- ATP + nicotinate adenine dinucleotide + L-glutamine + H2O -> H+ + L-glutamate + AMP + diphosphate + NAD+ in the cytosol. Deamido-NAD+:L-glutamine amido-ligase (AMP-forming), encoded by Ecto_sp6_S_contig9_18245_1.
- ammonium + ATP + nicotinate adenine dinucleotide -> H+ + AMP + diphosphate + NAD+ in the cytosol. NAD+ synthase, encoded by Ecto_sp6_S_contig9_18245_1.

Genes: Ecto_sp6_S_contig9_18245_1, Ecto_sp6_S_contig25_7593_1, Ecto_sp6_S_contig51_13655_1, Ecto_sp6_S_contig100_743_1